# Base excision repair - Staphylococcus aureus subsp. aureus ST228/18341 (MRSA)
KEGG pathway saux03410
Organism: Staphylococcus aureus subsp. aureus ST228/18341 (MRSA) (Prokaryotes > Bacteria > Bacilli > Staphylococcus)
Projected from a reference pathway through KEGG orthologs, so not all of it need apply to this organism.
Class: Genetic Information Processing > Replication and repair

[Genes]
  nth (SAI6T6_1010450): Endonuclease-like protein [K10773; EC 3.2.2.-, 4.2.99.18]
  ung (SAI6T6_1004460): Uracil-DNA glycosylase [K03648; EC 3.2.2.27]
  SAI6T6_1014110: Similar to A/G-specific adenine glycosylase [K03575; EC 3.2.2.31]
  SAI6T6_1017300: Putative=3-methyladenine DNA glycosylase [K03652; EC 3.2.2.21]
  SAI6T6_1012270: Similar to formamidopyrimidine-DNA glycosidase [K10563; EC 3.2.2.23, 4.2.99.18]
  tag (SAI6T6_1012050): DNA-3-methyladenine glycosylase I [K01246; EC 3.2.2.20]
  nfo (SAI6T6_1011270): Probable endonuclease 4 [K01151; EC 3.1.21.2]
  polA (SAI6T6_1012280): DNA polymerase [K02335; EC 2.7.7.7]
  SAI6T6_1011860: Similar to single-strand DNA-specific exonuclease [K07462; EC 3.1.-.-]
  ligA (SAI6T6_1014410): DNA ligase [K01972; EC 6.5.1.2]
